Pathway: Biosynthesis of secondary metabolites - Sulfurovum indicum (part 1 of 2)
KEGG pathway sinu01110
Organism: Sulfurovum indicum (Prokaryotes > Bacteria > Campylobacterota > Sulfurovum)
Projected from a reference pathway through KEGG orthologs, so not all of it need apply to this organism.
Class: Pathway map

## Valine/isoleucine biosynthesis, pyruvate => valine / 2-oxobutanoate => isoleucine (module M00019, complete in this genome)
1. Pyruvate <=> (S)-2-Acetolactate. (S)-2-Acetolactate + CO2 <=> 2 Pyruvate (R00226, EC 2.2.1.6). Catalysed by acetolactate synthase I/II/III large subunit: IMZ28_02920; acetolactate synthase I/III small subunit: ilvN (IMZ28_02925).
2. (S)-2-Acetolactate <=> 3-Hydroxy-3-methyl-2-oxobutanoic acid (R05071, EC 1.1.1.86). Catalysed by ketol-acid reductoisomerase: ilvC (IMZ28_08830).
3. 3-Hydroxy-3-methyl-2-oxobutanoic acid <=> (R)-2,3-Dihydroxy-3-methylbutanoate. (R)-2,3-Dihydroxy-3-methylbutanoate + NADP+ <=> 3-Hydroxy-3-methyl-2-oxobutanoic acid + NADPH + H+ (R04440, EC 1.1.1.86). Catalysed by ketol-acid reductoisomerase: ilvC.
Alternative to steps 2-3: (S)-2-Acetolactate => (R)-2,3-Dihydroxy-3-methylbutanoate. (R)-2,3-Dihydroxy-3-methylbutanoate + NADP+ <=> (S)-2-Acetolactate + NADPH + H+ (R04439, EC 1.1.1.86). Catalysed by ketol-acid reductoisomerase: ilvC.
4. (R)-2,3-Dihydroxy-3-methylbutanoate <=> 3-Methyl-2-oxobutanoic acid. (R)-2,3-Dihydroxy-3-methylbutanoate <=> 3-Methyl-2-oxobutanoic acid + H2O (R04441, EC 4.2.1.9). Catalysed by dihydroxy-acid dehydratase: ilvD (IMZ28_00600).
5. 3-Methyl-2-oxobutanoic acid <=> L-Valine. L-Valine + 2-Oxoglutarate <=> 3-Methyl-2-oxobutanoic acid + L-Glutamate (R01214, EC 2.6.1.42). Catalysed by branched-chain amino acid aminotransferase: IMZ28_09590.
6. New starting compound: 2-Oxobutanoate <=> (S)-2-Aceto-2-hydroxybutanoate. Pyruvate + 2-Oxobutanoate <=> (S)-2-Aceto-2-hydroxybutanoate + CO2 (R08648, EC 2.2.1.6). Catalysed by acetolactate synthase I/II/III large subunit: IMZ28_02920; acetolactate synthase I/III small subunit: ilvN.
7. (S)-2-Aceto-2-hydroxybutanoate <=> (R)-3-Hydroxy-3-methyl-2-oxopentanoate (R05069, EC 1.1.1.86). Catalysed by ketol-acid reductoisomerase: ilvC.
8. (R)-3-Hydroxy-3-methyl-2-oxopentanoate <=> (R)-2,3-Dihydroxy-3-methylpentanoate. (R)-2,3-Dihydroxy-3-methylpentanoate + NADP+ <=> (R)-3-Hydroxy-3-methyl-2-oxopentanoate + NADPH + H+ (R05068, EC 1.1.1.86). Catalysed by ketol-acid reductoisomerase: ilvC.
9. (R)-2,3-Dihydroxy-3-methylpentanoate <=> (S)-3-Methyl-2-oxopentanoic acid. (R)-2,3-Dihydroxy-3-methylpentanoate <=> (S)-3-Methyl-2-oxopentanoic acid + H2O (R05070, EC 4.2.1.9). Catalysed by dihydroxy-acid dehydratase: ilvD.
10. (S)-3-Methyl-2-oxopentanoic acid <=> L-Isoleucine. L-Isoleucine + 2-Oxoglutarate <=> (S)-3-Methyl-2-oxopentanoic acid + L-Glutamate (R02199, EC 2.6.1.42). Catalysed by branched-chain amino acid aminotransferase: IMZ28_09590.

## Histidine biosynthesis, PRPP => histidine (module M00026, complete in this genome)
1. 5-Phospho-alpha-D-ribose 1-diphosphate <=> 1-(5-Phospho-D-ribosyl)-ATP. 1-(5-Phospho-D-ribosyl)-ATP + Diphosphate <=> ATP + 5-Phospho-alpha-D-ribose 1-diphosphate (R01071, EC 2.4.2.17). Catalysed by ATP phosphoribosyltransferase: IMZ28_08910.
2. 1-(5-Phospho-D-ribosyl)-ATP <=> Phosphoribosyl-AMP. 1-(5-Phospho-D-ribosyl)-ATP + H2O <=> Phosphoribosyl-AMP + Diphosphate (R04035, EC 3.6.1.31). Catalysed by phosphoribosyl-AMP cyclohydrolase / phosphoribosyl-ATP pyrophosphohydrolase: IMZ28_09600.
3. Phosphoribosyl-AMP <=> 5-(5-Phospho-D-ribosylaminoformimino)-1-(5-phosphoribosyl)-imidazole-4-carboxamide. Phosphoribosyl-AMP + H2O <=> 5-(5-Phospho-D-ribosylaminoformimino)-1-(5-phosphoribosyl)-imidazole-4-carboxamide (R04037, EC 3.5.4.19). Catalysed by phosphoribosyl-AMP cyclohydrolase / phosphoribosyl-ATP pyrophosphohydrolase: IMZ28_09600.
4. 5-(5-Phospho-D-ribosylaminoformimino)-1-(5-phosphoribosyl)-imidazole-4-carboxamide <=> N-(5'-Phospho-D-1'-ribulosylformimino)-5-amino-1-(5''-phospho-D-ribosyl)-4-imidazolecarboxamide (R04640, EC 5.3.1.16). Catalysed by phosphoribosylformimino-5-aminoimidazole carboxamide ribotide isomerase: hisA (IMZ28_02290).
5. N-(5'-Phospho-D-1'-ribulosylformimino)-5-amino-1-(5''-phospho-D-ribosyl)-4-imidazolecarboxamide <=> D-erythro-1-(Imidazol-4-yl)glycerol 3-phosphate. N-(5'-Phospho-D-1'-ribulosylformimino)-5-amino-1-(5''-phospho-D-ribosyl)-4-imidazolecarboxamide + L-Glutamine <=> D-erythro-1-(Imidazol-4-yl)glycerol 3-phosphate + 1-(5'-Phosphoribosyl)-5-amino-4-imidazolecarboxamide + L-Glutamate (R04558, EC 4.3.2.10). Catalysed by imidazole glycerol-phosphate synthase subunit HisF: hisF (IMZ28_00410), hisF (IMZ28_03920); imidazole glycerol-phosphate synthase subunit HisH: hisH (IMZ28_02295), hisH (IMZ28_03915).
6. D-erythro-1-(Imidazol-4-yl)glycerol 3-phosphate <=> 3-(Imidazol-4-yl)-2-oxopropyl phosphate. D-erythro-1-(Imidazol-4-yl)glycerol 3-phosphate <=> 3-(Imidazol-4-yl)-2-oxopropyl phosphate + H2O (R03457, EC 4.2.1.19). Catalysed by imidazoleglycerol-phosphate dehydratase: hisB (IMZ28_06350).
7. 3-(Imidazol-4-yl)-2-oxopropyl phosphate <=> L-Histidinol phosphate. L-Histidinol phosphate + 2-Oxoglutarate <=> 3-(Imidazol-4-yl)-2-oxopropyl phosphate + L-Glutamate (R03243, EC 2.6.1.9). Catalysed by histidinol-phosphate aminotransferase: IMZ28_02015.
8. L-Histidinol phosphate <=> L-Histidinol. L-Histidinol phosphate + H2O <=> L-Histidinol + Orthophosphate (R03013, EC 3.1.3.15). Catalysed by histidinol-phosphatase (PHP family): IMZ28_09220.
9. L-Histidinol <=> L-Histidinal. L-Histidinol + NAD+ <=> L-Histidinal + NADH + H+ (R03012, EC 1.1.1.23). Catalysed by histidinol dehydrogenase: hisD (IMZ28_03000).
10. L-Histidinal <=> L-Histidine. L-Histidinal + H2O + NAD+ <=> L-Histidine + NADH + H+ (R01163, EC 1.1.1.23). Catalysed by histidinol dehydrogenase: hisD.

## Riboflavin biosynthesis, plants and bacteria, GTP => riboflavin/FMN/FAD (module M00125, complete in this genome)
1. GTP <=> 2,5-Diamino-6-(5-phospho-D-ribosylamino)pyrimidin-4(3H)-one. GTP + 4 H2O <=> Formate + 2,5-Diamino-6-(5-phospho-D-ribosylamino)pyrimidin-4(3H)-one + 2 Orthophosphate (R00425, EC 3.5.4.25). Catalysed by GTP cyclohydrolase II: ribA (IMZ28_01870); 3,4-dihydroxy 2-butanone 4-phosphate synthase / GTP cyclohydrolase II: IMZ28_05280.
2. 2,5-Diamino-6-(5-phospho-D-ribosylamino)pyrimidin-4(3H)-one <=> 5-Amino-6-(5'-phosphoribosylamino)uracil. 2,5-Diamino-6-(5-phospho-D-ribosylamino)pyrimidin-4(3H)-one + H2O <=> 5-Amino-6-(5'-phosphoribosylamino)uracil + Ammonia (R03459, EC 3.5.4.26). Catalysed by diaminohydroxyphosphoribosylaminopyrimidine deaminase / 5-amino-6-(5-phosphoribosylamino)uracil reductase: ribD (IMZ28_02220).
3. 5-Amino-6-(5'-phosphoribosylamino)uracil <=> 5-Amino-6-(5'-phospho-D-ribitylamino)uracil. 5-Amino-6-(5'-phospho-D-ribitylamino)uracil + NADP+ <=> 5-Amino-6-(5'-phosphoribosylamino)uracil + NADPH + H+ (R03458, EC 1.1.1.193). Catalysed by diaminohydroxyphosphoribosylaminopyrimidine deaminase / 5-amino-6-(5-phosphoribosylamino)uracil reductase: ribD.
4. 5-Amino-6-(5'-phospho-D-ribitylamino)uracil <=> 5-Amino-6-(1-D-ribitylamino)uracil. 5-Amino-6-(5'-phospho-D-ribitylamino)uracil + H2O <=> 5-Amino-6-(1-D-ribitylamino)uracil + Orthophosphate (R07280, EC 3.1.3.104). Catalysed by 5-amino-6-(5-phospho-D-ribitylamino)uracil phosphatase: IMZ28_05925.
5. New starting compound: D-Ribulose 5-phosphate <=> L-3,4-Dihydroxybutan-2-one 4-phosphate. D-Ribulose 5-phosphate <=> L-3,4-Dihydroxybutan-2-one 4-phosphate + Formate (R07281, EC 4.1.99.12). Catalysed by 3,4-dihydroxy 2-butanone 4-phosphate synthase / GTP cyclohydrolase II: IMZ28_05280.
6. 5-Amino-6-(1-D-ribitylamino)uracil + L-3,4-Dihydroxybutan-2-one 4-phosphate <=> 6,7-Dimethyl-8-(D-ribityl)lumazine. 5-Amino-6-(1-D-ribitylamino)uracil + L-3,4-Dihydroxybutan-2-one 4-phosphate <=> 6,7-Dimethyl-8-(D-ribityl)lumazine + 2 H2O + Orthophosphate (R04457, EC 2.5.1.78). Catalysed by 6,7-dimethyl-8-ribityllumazine synthase: IMZ28_02505.
7. 6,7-Dimethyl-8-(D-ribityl)lumazine <=> Riboflavin. 2 6,7-Dimethyl-8-(D-ribityl)lumazine <=> Riboflavin + 5-Amino-6-(1-D-ribitylamino)uracil (R00066, EC 2.5.1.9). Catalysed by riboflavin synthase: ribE (IMZ28_09810).
8. Riboflavin <=> FMN. ATP + Riboflavin <=> ADP + FMN (R00549, EC 2.7.1.26). Catalysed by riboflavin kinase / FMN adenylyltransferase: IMZ28_08670.
9. FMN <=> FAD. ATP + FMN <=> Diphosphate + FAD (R00161, EC 2.7.7.2). Catalysed by riboflavin kinase / FMN adenylyltransferase: IMZ28_08670.

## Heme biosynthesis, plants and bacteria, glutamate => heme (module M00121, complete in this genome)
1. L-Glutamate <=> L-Glutamyl-tRNA(Glu). tRNA(Glu) + L-Glutamate + ATP <=> L-Glutamyl-tRNA(Glu) + Diphosphate + AMP (R05578, EC 6.1.1.17). Catalysed by glutamyl-tRNA synthetase: IMZ28_10295.
2. L-Glutamyl-tRNA(Glu) <=> (S)-4-Amino-5-oxopentanoate. L-Glutamyl-tRNA(Glu) + NADPH + H+ <=> (S)-4-Amino-5-oxopentanoate + tRNA(Glu) + NADP+ (R04109, EC 1.2.1.70). Catalysed by glutamyl-tRNA reductase: IMZ28_07730.
3. (S)-4-Amino-5-oxopentanoate <=> 5-Aminolevulinate. 5-Aminolevulinate <=> (S)-4-Amino-5-oxopentanoate (R02272, EC 5.4.3.8). Catalysed by glutamate-1-semialdehyde 2,1-aminomutase: IMZ28_03840, hemL (IMZ28_06015).
4. 5-Aminolevulinate <=> Porphobilinogen. 2 5-Aminolevulinate <=> Porphobilinogen + 2 H2O (R00036, EC 4.2.1.24). Catalysed by porphobilinogen synthase: hemB (IMZ28_01865).
5. Porphobilinogen <=> Hydroxymethylbilane. 4 Porphobilinogen + H2O <=> Hydroxymethylbilane + 4 Ammonia (R00084, EC 2.5.1.61). Catalysed by hydroxymethylbilane synthase: hemC (IMZ28_07710).
6. Hydroxymethylbilane <=> Uroporphyrinogen III. Hydroxymethylbilane <=> Uroporphyrinogen III + H2O (R03165, EC 4.2.1.75). Catalysed by uroporphyrinogen-III synthase: IMZ28_02630.
7. Uroporphyrinogen III <=> Coproporphyrinogen III. Uroporphyrinogen III <=> Coproporphyrinogen III + 4 CO2 (R03197, EC 4.1.1.37). Catalysed by uroporphyrinogen decarboxylase: IMZ28_03740.
8. Coproporphyrinogen III <=> Protoporphyrinogen IX. Coproporphyrinogen III + 2 S-Adenosyl-L-methionine <=> Protoporphyrinogen IX + 2 CO2 + 2 L-Methionine + 2 5'-Deoxyadenosine (R06895, EC 1.3.98.3). Catalysed by oxygen-independent coproporphyrinogen III oxidase: hemN (IMZ28_01855).
9. Protoporphyrinogen IX => Protoporphyrin. Protoporphyrinogen IX + 3 Acceptor <=> Protoporphyrin + 3 Reduced acceptor (R12605, EC 1.3.99.-). Catalysed by protoporphyrinogen IX oxidase: hemJ (IMZ28_02845).
10. Protoporphyrin <=> Heme. Protoporphyrin + Fe2+ <=> Heme + 2 H+ (R00310, EC 4.98.1.1). Catalysed by protoporphyrin/coproporphyrin ferrochelatase: hemH (IMZ28_03560).

## Shikimate pathway, phosphoenolpyruvate + erythrose-4P => chorismate (module M00022, complete in this genome)
1. Phosphoenolpyruvate + D-Erythrose 4-phosphate <=> 2-Dehydro-3-deoxy-D-arabino-heptonate 7-phosphate. Phosphoenolpyruvate + D-Erythrose 4-phosphate + H2O <=> 2-Dehydro-3-deoxy-D-arabino-heptonate 7-phosphate + Orthophosphate (R01826, EC 2.5.1.54). Catalysed by 3-deoxy-7-phosphoheptulonate synthase: IMZ28_08655.
2. 2-Dehydro-3-deoxy-D-arabino-heptonate 7-phosphate <=> 3-Dehydroquinate. 2-Dehydro-3-deoxy-D-arabino-heptonate 7-phosphate <=> 3-Dehydroquinate + Orthophosphate (R03083, EC 4.2.3.4). Catalysed by 3-dehydroquinate synthase: IMZ28_05845.
3. 3-Dehydroquinate <=> 3-Dehydroshikimate. 3-Dehydroquinate <=> 3-Dehydroshikimate + H2O (R03084, EC 4.2.1.10). Catalysed by 3-dehydroquinate dehydratase II: aroQ (IMZ28_04690).
4. 3-Dehydroshikimate <=> Shikimate. Shikimate + NADP+ <=> 3-Dehydroshikimate + NADPH + H+ (R02413, EC 1.1.1.25). Catalysed by shikimate dehydrogenase: IMZ28_08570.
5. Shikimate <=> Shikimate 3-phosphate. ATP + Shikimate <=> ADP + Shikimate 3-phosphate (R02412, EC 2.7.1.71). Catalysed by shikimate kinase: IMZ28_10015.
6. Shikimate 3-phosphate <=> 5-O-(1-Carboxyvinyl)-3-phosphoshikimate. Phosphoenolpyruvate + Shikimate 3-phosphate <=> Orthophosphate + 5-O-(1-Carboxyvinyl)-3-phosphoshikimate (R03460, EC 2.5.1.19). Catalysed by 3-phosphoshikimate 1-carboxyvinyltransferase: aroA (IMZ28_08155).
7. 5-O-(1-Carboxyvinyl)-3-phosphoshikimate <=> Chorismate. 5-O-(1-Carboxyvinyl)-3-phosphoshikimate <=> Chorismate + Orthophosphate (R01714, EC 4.2.3.5). Catalysed by chorismate synthase: aroC (IMZ28_01015).

## Tryptophan biosynthesis, chorismate => tryptophan (module M00023, complete in this genome)
1. Chorismate <=> Anthranilate. Chorismate + Ammonia <=> Anthranilate + Pyruvate + H2O (R00985, EC 4.1.3.27). Catalysed by anthranilate synthase component I: IMZ28_08565; anthranilate synthase component II: IMZ28_08265. Alternatively: Chorismate + L-Glutamine <=> Anthranilate + Pyruvate + L-Glutamate (R00986, EC 4.1.3.27). Catalysed by anthranilate synthase component I: IMZ28_08565; anthranilate synthase component II: IMZ28_08265.
2. Anthranilate <=> N-(5-Phospho-D-ribosyl)anthranilate. N-(5-Phospho-D-ribosyl)anthranilate + Diphosphate <=> Anthranilate + 5-Phospho-alpha-D-ribose 1-diphosphate (R01073, EC 2.4.2.18). Catalysed by anthranilate phosphoribosyltransferase: trpD (IMZ28_04060).
3. N-(5-Phospho-D-ribosyl)anthranilate <=> 1-(2-Carboxyphenylamino)-1-deoxy-D-ribulose 5-phosphate (R03509, EC 5.3.1.24). Catalysed by phosphoribosylanthranilate isomerase: IMZ28_01570.
4. 1-(2-Carboxyphenylamino)-1-deoxy-D-ribulose 5-phosphate <=> Indoleglycerol phosphate. 1-(2-Carboxyphenylamino)-1-deoxy-D-ribulose 5-phosphate <=> Indoleglycerol phosphate + CO2 + H2O (R03508, EC 4.1.1.48). Catalysed by indole-3-glycerol phosphate synthase: trpC (IMZ28_03435).
5. Indoleglycerol phosphate <=> L-Tryptophan. L-Serine + Indoleglycerol phosphate <=> L-Tryptophan + D-Glyceraldehyde 3-phosphate + H2O (R02722, EC 4.2.1.20). Catalysed by tryptophan synthase alpha chain: IMZ28_01820; tryptophan synthase beta chain: trpB (IMZ28_02950), trpB (IMZ28_04940).

## Threonine biosynthesis, aspartate => homoserine => threonine (module M00018, complete in this genome)
1. L-Aspartate <=> 4-Phospho-L-aspartate. ATP + L-Aspartate <=> ADP + 4-Phospho-L-aspartate (R00480, EC 2.7.2.4). Catalysed by aspartate kinase: IMZ28_08705.
2. 4-Phospho-L-aspartate <=> L-Aspartate 4-semialdehyde. L-Aspartate 4-semialdehyde + Orthophosphate + NADP+ <=> 4-Phospho-L-aspartate + NADPH + H+ (R02291, EC 1.2.1.11). Catalysed by aspartate-semialdehyde dehydrogenase: IMZ28_03730.
3. L-Aspartate 4-semialdehyde <=> L-Homoserine. L-Homoserine + NAD+ <=> L-Aspartate 4-semialdehyde + NADH + H+ (R01773, EC 1.1.1.3). Catalysed by homoserine dehydrogenase: IMZ28_09655. Alternatively: L-Homoserine + NADP+ <=> L-Aspartate 4-semialdehyde + NADPH + H+ (R01775, EC 1.1.1.3). Catalysed by homoserine dehydrogenase: IMZ28_09655.
4. L-Homoserine <=> O-Phospho-L-homoserine. ATP + L-Homoserine <=> ADP + O-Phospho-L-homoserine (R01771, EC 2.7.1.39). Catalysed by homoserine kinase: IMZ28_02195; homoserine kinase type II: IMZ28_03985.
5. O-Phospho-L-homoserine <=> L-Threonine. O-Phospho-L-homoserine + H2O <=> L-Threonine + Orthophosphate (R01466, EC 4.2.3.1). Catalysed by threonine synthase: IMZ28_07870.

## Leucine biosynthesis, 2-oxoisovalerate => 2-oxoisocaproate (module M00432, complete in this genome)
1. 3-Methyl-2-oxobutanoic acid + Acetyl-CoA <=> alpha-Isopropylmalate. alpha-Isopropylmalate + CoA <=> Acetyl-CoA + 3-Methyl-2-oxobutanoic acid + H2O (R01213, EC 2.3.3.13). Catalysed by 2-isopropylmalate synthase: IMZ28_02275.
2. alpha-Isopropylmalate <=> (2R,3S)-3-Isopropylmalate. alpha-Isopropylmalate <=> 2-Isopropylmaleate + H2O (R03968, EC 4.2.1.33). Catalysed by 3-isopropylmalate/(R)-2-methylmalate dehydratase large subunit: IMZ28_10080; 3-isopropylmalate/(R)-2-methylmalate dehydratase small subunit: IMZ28_03375. Then: (2R,3S)-3-Isopropylmalate <=> 2-Isopropylmaleate + H2O (R04001, EC 4.2.1.33). Catalysed by 3-isopropylmalate/(R)-2-methylmalate dehydratase large subunit: IMZ28_10080; 3-isopropylmalate/(R)-2-methylmalate dehydratase small subunit: IMZ28_03375.
3. (2R,3S)-3-Isopropylmalate => 4-Methyl-2-oxopentanoate. (2R,3S)-3-Isopropylmalate + NAD+ <=> (2S)-2-Isopropyl-3-oxosuccinate + NADH + H+ (R04426, EC 1.1.1.85). Catalysed by 3-isopropylmalate dehydrogenase: leuB (IMZ28_03380). Then: 4-Methyl-2-oxopentanoate + CO2 <=> (2S)-2-Isopropyl-3-oxosuccinate (R01652). Non-enzymatic.

## Cysteine biosynthesis, serine => cysteine (module M00021, complete in this genome)
1. L-Serine <=> O-Acetyl-L-serine. L-Serine + Acetyl-CoA <=> O-Acetyl-L-serine + CoA (R00586, EC 2.3.1.30). Catalysed by serine O-acetyltransferase: IMZ28_00205, cysE (IMZ28_06960).
2. O-Acetyl-L-serine + Hydrogen sulfide <=> L-Cysteine. O-Acetyl-L-serine + Hydrogen sulfide <=> L-Cysteine + Acetate (R00897, EC 2.5.1.47). Catalysed by cysteine synthase: cysK (IMZ28_09025).

## C5 isoprenoid biosynthesis, non-mevalonate pathway (module M00096, partly present)
1. D-Glyceraldehyde 3-phosphate + Pyruvate <=> 1-Deoxy-D-xylulose 5-phosphate. Pyruvate + D-Glyceraldehyde 3-phosphate <=> 1-Deoxy-D-xylulose 5-phosphate + CO2 (R05636, EC 2.2.1.7). Catalysed by 1-deoxy-D-xylulose-5-phosphate synthase: IMZ28_02025.
2. 1-Deoxy-D-xylulose 5-phosphate <=> 2-C-Methyl-D-erythritol 4-phosphate. 2-C-Methyl-D-erythritol 4-phosphate + NADP+ <=> 1-Deoxy-D-xylulose 5-phosphate + NADPH + H+ (R05688, EC 1.1.1.267). Catalysed by 1-deoxy-D-xylulose-5-phosphate reductoisomerase: IMZ28_10095.
3. 2-C-Methyl-D-erythritol 4-phosphate <=> 4-(Cytidine 5'-diphospho)-2-C-methyl-D-erythritol. 2-C-Methyl-D-erythritol 4-phosphate + CTP <=> 4-(Cytidine 5'-diphospho)-2-C-methyl-D-erythritol + Diphosphate (R05633, EC 2.7.7.60). Catalysed by 2-C-methyl-D-erythritol 4-phosphate cytidylyltransferase / 2-C-methyl-D-erythritol 2,4-cyclodiphosphate synthase: IMZ28_08380.
4. 4-(Cytidine 5'-diphospho)-2-C-methyl-D-erythritol <=> 2-Phospho-4-(cytidine 5'-diphospho)-2-C-methyl-D-erythritol. 4-(Cytidine 5'-diphospho)-2-C-methyl-D-erythritol + ATP <=> 2-Phospho-4-(cytidine 5'-diphospho)-2-C-methyl-D-erythritol + ADP (R05634, EC 2.7.1.148). Catalysed by 4-diphosphocytidyl-2-C-methyl-D-erythritol kinase: IMZ28_09055.
5. 2-Phospho-4-(cytidine 5'-diphospho)-2-C-methyl-D-erythritol <=> 2-C-Methyl-D-erythritol 2,4-cyclodiphosphate. 2-Phospho-4-(cytidine 5'-diphospho)-2-C-methyl-D-erythritol <=> 2-C-Methyl-D-erythritol 2,4-cyclodiphosphate + CMP (R05637, EC 4.6.1.12). Catalysed by 2-C-methyl-D-erythritol 4-phosphate cytidylyltransferase / 2-C-methyl-D-erythritol 2,4-cyclodiphosphate synthase: IMZ28_08380.
6. 2-C-Methyl-D-erythritol 2,4-cyclodiphosphate <=> 1-Hydroxy-2-methyl-2-butenyl 4-diphosphate. 2-C-Methyl-D-erythritol 2,4-cyclodiphosphate + 2 Reduced ferredoxin <=> 1-Hydroxy-2-methyl-2-butenyl 4-diphosphate + H2O + 2 Oxidized ferredoxin (R08689, EC 1.17.7.1). Catalysed by (E)-4-hydroxy-3-methylbut-2-enyl-diphosphate synthase: ispG (IMZ28_01675). Alternatively: 1-Hydroxy-2-methyl-2-butenyl 4-diphosphate + H2O + Oxidized flavodoxin <=> 2-C-Methyl-D-erythritol 2,4-cyclodiphosphate + Reduced flavodoxin (R10859, EC 1.17.7.3). Catalysed by (E)-4-hydroxy-3-methylbut-2-enyl-diphosphate synthase: ispG.
7. 1-Hydroxy-2-methyl-2-butenyl 4-diphosphate <=> Isopentenyl diphosphate. 1-Hydroxy-2-methyl-2-butenyl 4-diphosphate + 2 Reduced ferredoxin + 2 H+ <=> Isopentenyl diphosphate + 2 Oxidized ferredoxin + H2O (R05884, EC 1.17.7.4). Catalysed by 4-hydroxy-3-methylbut-2-en-1-yl diphosphate reductase: IMZ28_08160.
8. Isopentenyl diphosphate <=> Dimethylallyl diphosphate. Reaction R01123. No gene is listed for this step.

## Lysine biosynthesis, DAP aminotransferase pathway, aspartate => lysine (module M00527, partly present)
1. L-Aspartate <=> 4-Phospho-L-aspartate. Reaction R00480 (IMZ28_08705), as in step 1 of module M00018.
2. 4-Phospho-L-aspartate <=> L-Aspartate 4-semialdehyde. Reaction R02291 (IMZ28_03730), as in step 2 of module M00018.
3. L-Aspartate 4-semialdehyde <=> (2S,4S)-4-Hydroxy-2,3,4,5-tetrahydrodipicolinate. L-Aspartate 4-semialdehyde + Pyruvate <=> (2S,4S)-4-Hydroxy-2,3,4,5-tetrahydrodipicolinate + H2O (R10147, EC 4.3.3.7). Catalysed by 4-hydroxy-tetrahydrodipicolinate synthase: IMZ28_07645.
4. (2S,4S)-4-Hydroxy-2,3,4,5-tetrahydrodipicolinate <=> 2,3,4,5-Tetrahydrodipicolinate. 2,3,4,5-Tetrahydrodipicolinate + NAD+ + H2O <=> (2S,4S)-4-Hydroxy-2,3,4,5-tetrahydrodipicolinate + NADH + H+ (R04198, EC 1.17.1.8). Catalysed by 4-hydroxy-tetrahydrodipicolinate reductase: IMZ28_09615. Alternatively: 2,3,4,5-Tetrahydrodipicolinate + NADP+ + H2O <=> (2S,4S)-4-Hydroxy-2,3,4,5-tetrahydrodipicolinate + NADPH + H+ (R04199, EC 1.17.1.8). Catalysed by 4-hydroxy-tetrahydrodipicolinate reductase: IMZ28_09615.
5. 2,3,4,5-Tetrahydrodipicolinate <=> LL-2,6-Diaminoheptanedioate. Reaction R07613. No gene is listed for this step.
6. LL-2,6-Diaminoheptanedioate <=> meso-2,6-Diaminoheptanedioate (R02735, EC 5.1.1.7). Catalysed by diaminopimelate epimerase: IMZ28_10760.
7. meso-2,6-Diaminoheptanedioate <=> L-Lysine. meso-2,6-Diaminoheptanedioate <=> L-Lysine + CO2 (R00451, EC 4.1.1.20). Catalysed by diaminopimelate decarboxylase: lysA (IMZ28_02005).

## Siroheme biosynthesis, glutamyl-tRNA => siroheme (module M00846, partly present)
1. L-Glutamyl-tRNA(Glu) <=> (S)-4-Amino-5-oxopentanoate. Reaction R04109 (IMZ28_07730), as in step 2 of module M00121.
2. (S)-4-Amino-5-oxopentanoate <=> 5-Aminolevulinate. Reaction R02272 (IMZ28_03840, hemL), as in step 3 of module M00121.
3. 5-Aminolevulinate <=> Porphobilinogen. Reaction R00036 (hemB), as in step 4 of module M00121.
4. Porphobilinogen <=> Hydroxymethylbilane. Reaction R00084 (hemC), as in step 5 of module M00121.
5. Hydroxymethylbilane <=> Uroporphyrinogen III. Reaction R03165 (IMZ28_02630), as in step 6 of module M00121.
6. Uroporphyrinogen III <=> Precorrin 2. 2 S-Adenosyl-L-methionine + Uroporphyrinogen III <=> 2 S-Adenosyl-L-homocysteine + Precorrin 2 (R03194, EC 2.1.1.107). Catalysed by uroporphyrin-III C-methyltransferase: cobA (IMZ28_09450).
7. Precorrin 2 <=> Sirohydrochlorin. Precorrin 2 + NAD+ <=> Sirohydrochlorin + NADH + H+ (R03947, EC 1.3.1.76). Catalysed by precorrin-2 dehydrogenase: IMZ28_09435.
8. Sirohydrochlorin <=> Siroheme. Reaction R02864. No gene is listed for this step.

## Ornithine-ammonia cycle (module M00978, partly present)
1. Ammonia <=> L-Glutamine. ATP + L-Glutamate + Ammonia <=> ADP + Orthophosphate + L-Glutamine (R00253, EC 6.3.1.2). Catalysed by glutamine synthetase: glnA (IMZ28_09225).
2. L-Glutamine <=> Carbamoyl phosphate. 2 ATP + L-Glutamine + HCO3- + H2O <=> 2 ADP + Orthophosphate + L-Glutamate + Carbamoyl phosphate (R00575, EC 6.3.5.5). Catalysed by carbamoyl-phosphate synthase large subunit: carB (IMZ28_06110); carbamoyl-phosphate synthase small subunit: carA (IMZ28_09955).
3. Carbamoyl phosphate <=> L-Citrulline. Carbamoyl phosphate + L-Ornithine <=> Orthophosphate + L-Citrulline (R01398, EC 2.1.3.3). Catalysed by ornithine carbamoyltransferase: argF (IMZ28_01860).
4. L-Citrulline <=> N-(L-Arginino)succinate. ATP + L-Citrulline + L-Aspartate <=> AMP + Diphosphate + N-(L-Arginino)succinate (R01954, EC 6.3.4.5). Catalysed by argininosuccinate synthase: IMZ28_03480.
5. N-(L-Arginino)succinate <=> L-Arginine. N-(L-Arginino)succinate <=> Fumarate + L-Arginine (R01086, EC 4.3.2.1). Catalysed by argininosuccinate lyase: argH (IMZ28_08225).
6. L-Arginine <=> CO2 + Ammonia. Reaction R13308. No gene is listed for this step.

## Glyoxylate cycle (module M00012, partly present)
1. Acetyl-CoA + Oxaloacetate <=> Citrate. Citrate + CoA <=> Acetyl-CoA + H2O + Oxaloacetate (R00351, EC 2.3.3.1). Catalysed by citrate synthase: IMZ28_00445.
2. Citrate <=> cis-Aconitate. Citrate <=> cis-Aconitate + H2O (R01325, EC 4.2.1.3). Catalysed by aconitate hydratase 2 / 2-methylisocitrate dehydratase: IMZ28_06860.
3. cis-Aconitate <=> Isocitrate. Isocitrate <=> cis-Aconitate + H2O (R01900, EC 4.2.1.3). Catalysed by aconitate hydratase 2 / 2-methylisocitrate dehydratase: IMZ28_06860.
4. Isocitrate <=> Glyoxylate. Reaction R00479. No gene is listed for this step.
5. Acetyl-CoA + Glyoxylate => (S)-Malate. Reaction R00472 or R00473 then R10612. No gene is listed for this step.
6. (S)-Malate <=> Oxaloacetate. (S)-Malate + NAD+ <=> Oxaloacetate + NADH + H+ (R00342, EC 1.1.1.37). Catalysed by malate dehydrogenase: IMZ28_08080, IMZ28_08085.

## Pantothenate biosynthesis, valine/L-aspartate => pantothenate (module M00119, partly present)
1. L-Valine <=> 3-Methyl-2-oxobutanoic acid. Reaction R01214 (IMZ28_09590), as in step 5 of module M00019.
2. 3-Methyl-2-oxobutanoic acid <=> 2-Dehydropantoate. 5,10-Methylenetetrahydrofolate + 3-Methyl-2-oxobutanoic acid + H2O <=> Tetrahydrofolate + 2-Dehydropantoate (R01226, EC 2.1.2.11). Catalysed by 3-methyl-2-oxobutanoate hydroxymethyltransferase: panB (IMZ28_01825).
3. 2-Dehydropantoate <=> (R)-Pantoate. Reaction R02472. No gene is listed for this step.
4. New starting compound: L-Aspartate <=> beta-Alanine. L-Aspartate <=> beta-Alanine + CO2 (R00489, EC 4.1.1.11). Catalysed by aspartate 1-decarboxylase: panD (IMZ28_00920).
5. (R)-Pantoate + beta-Alanine <=> Pantothenate. ATP + (R)-Pantoate + beta-Alanine <=> AMP + Diphosphate + Pantothenate (R02473, EC 6.3.2.1). Catalysed by pantoate--beta-alanine ligase: IMZ28_09285.

## C10-C20 isoprenoid biosynthesis, bacteria (module M00364, partly present)
1. Dimethylallyl diphosphate + Isopentenyl diphosphate <=> Geranyl diphosphate. Dimethylallyl diphosphate + Isopentenyl diphosphate <=> Diphosphate + Geranyl diphosphate (R01658, EC 2.5.1.1). Catalysed by geranylgeranyl diphosphate synthase, type II: IMZ28_10005.
2. Geranyl diphosphate + Isopentenyl diphosphate <=> trans,trans-Farnesyl diphosphate. Geranyl diphosphate + Isopentenyl diphosphate <=> Diphosphate + trans,trans-Farnesyl diphosphate (R02003, EC 2.5.1.10). Catalysed by geranylgeranyl diphosphate synthase, type II: IMZ28_10005.
3. trans,trans-Farnesyl diphosphate + Isopentenyl diphosphate <=> Geranylgeranyl diphosphate. trans,trans-Farnesyl diphosphate + Isopentenyl diphosphate <=> Diphosphate + Geranylgeranyl diphosphate (R02061, EC 2.5.1.29). Catalysed by geranylgeranyl diphosphate synthase, type II: IMZ28_10005.

## dTDP-L-Rha biosynthesis, Glc-1P => dTDP-L-Rha (module M00793, partly present)
1. D-Glucose 1-phosphate <=> dTDP-glucose. dTTP + D-Glucose 1-phosphate <=> Diphosphate + dTDP-glucose (R02328, EC 2.7.7.24). Catalysed by glucose-1-phosphate thymidylyltransferase: rfbA (IMZ28_03870).
2. dTDP-glucose <=> dTDP-4-oxo-6-deoxy-D-glucose. dTDP-glucose <=> dTDP-4-oxo-6-deoxy-D-glucose + H2O (R06513, EC 4.2.1.46). Catalysed by dTDP-glucose 4,6-dehydratase: rfbB (IMZ28_03875).
3. dTDP-4-oxo-6-deoxy-D-glucose <=> dTDP-4-dehydro-beta-L-rhamnose. Reaction R06514. No gene is listed for this step.
4. dTDP-4-dehydro-beta-L-rhamnose <=> dTDP-L-rhamnose. dTDP-L-rhamnose + NADP+ <=> dTDP-4-dehydro-beta-L-rhamnose + NADPH + H+ (R02777, EC 1.1.1.133). Catalysed by dTDP-4-dehydrorhamnose reductase: IMZ28_03885.

## Further reactions
3-Oxo-OPC8-CoA <=> OPC6-CoA. OPC6-CoA + Acetyl-CoA <=> CoA + 3-Oxo-OPC8-CoA (R07891, EC 2.3.1.16). Catalysed by acetyl-CoA acyltransferase: IMZ28_04530.
3-Oxo-OPC6-CoA <=> OPC4-CoA. OPC4-CoA + Acetyl-CoA <=> CoA + 3-Oxo-OPC6-CoA (R07895, EC 2.3.1.16). Catalysed by acetyl-CoA acyltransferase: IMZ28_04530.
3-Oxo-OPC4-CoA <=> (+)-7-Isojasmonic acid CoA. (+)-7-Isojasmonic acid CoA + Acetyl-CoA <=> CoA + 3-Oxo-OPC4-CoA (R07899, EC 2.3.1.16). Catalysed by acetyl-CoA acyltransferase: IMZ28_04530.
Acetyl-CoA <=> Acetoacetyl-CoA. 2 Acetyl-CoA <=> CoA + Acetoacetyl-CoA (R00238, EC 2.3.1.16, 2.3.1.9). Catalysed by acetyl-CoA C-acetyltransferase: IMZ28_04530.
trans-Anhydromevalonate 5-phosphate <=> Isopentenyl phosphate. trans-Anhydromevalonate 5-phosphate <=> Isopentenyl phosphate + CO2 (R12895, EC 4.1.1.126). Catalysed by flavin prenyltransferase: IMZ28_06915.
2-Phosphoglycolate <=> Glycolate. 2-Phosphoglycolate + H2O <=> Glycolate + Orthophosphate (R01334, EC 3.1.3.18). Catalysed by phosphoglycolate phosphatase: IMZ28_05500, IMZ28_05715, IMZ28_09850.
Glycolate + Oxygen <=> Glyoxylate + Hydrogen peroxide (R00475, EC 1.1.3.15). Catalysed by glycolate dehydrogenase FAD-linked subunit: IMZ28_01695; glycolate dehydrogenase iron-sulfur subunit: IMZ28_01850.
Glycine <=> L-Serine. 5,10-Methylenetetrahydrofolate + Glycine + H2O <=> Tetrahydrofolate + L-Serine (R00945, EC 2.1.2.1). Catalysed by glycine hydroxymethyltransferase: IMZ28_08515.
Demethylmenaquinol <=> Menaquinol. Demethylmenaquinol + S-Adenosyl-L-methionine <=> Menaquinol + S-Adenosyl-L-homocysteine (R09736, EC 2.1.1.163). Catalysed by demethylmenaquinone methyltransferase / 2-methoxy-6-polyprenyl-1,4-benzoquinol methylase: ubiE (IMZ28_02225).
4-Hydroxybenzoate + all-trans-Polyprenyl diphosphate <=> 4-Hydroxy-3-polyprenylbenzoate. all-trans-Polyprenyl diphosphate + 4-Hydroxybenzoate <=> 4-Hydroxy-3-polyprenylbenzoate + Diphosphate (R05000, EC 2.5.1.39). Catalysed by 4-hydroxybenzoate polyprenyltransferase: IMZ28_01205.
4-Hydroxy-3-polyprenylbenzoate <=> 2-Polyprenylphenol. 2-Polyprenylphenol + CO2 <=> 4-Hydroxy-3-polyprenylbenzoate (R04985, EC 4.1.1.98). Catalysed by 4-hydroxy-3-polyprenylbenzoate decarboxylase: IMZ28_07705; flavin prenyltransferase: IMZ28_06915.
2-Methoxy-6-all-trans-polyprenyl-1,4-benzoquinol <=> 5-Methoxy-2-methyl-3-(all-trans-polyprenyl)benzene-1,4-diol. S-Adenosyl-L-methionine + 2-Methoxy-6-all-trans-polyprenyl-1,4-benzoquinol <=> S-Adenosyl-L-homocysteine + 5-Methoxy-2-methyl-3-(all-trans-polyprenyl)benzene-1,4-diol (R09737, EC 2.1.1.201). Catalysed by demethylmenaquinone methyltransferase / 2-methoxy-6-polyprenyl-1,4-benzoquinol methylase: ubiE.
D-Mannose 6-phosphate <=> D-Mannose 1-phosphate (R01818, EC 5.4.2.8). Catalysed by phosphomannomutase / phosphoglucomutase: IMZ28_00230, IMZ28_02485.
D-Mannose 1-phosphate <=> GDP-mannose. GTP + D-Mannose 1-phosphate <=> Diphosphate + GDP-mannose (R00885, EC 2.7.7.13). Catalysed by mannose-1-phosphate guanylyltransferase: IMZ28_00185; mannose-1-phosphate guanylyltransferase: IMZ28_00180, IMZ28_03785.
Anthraniloyl-CoA <=> 2-Methylquinolin-4-ol. Anthraniloyl-CoA + 2 Malonyl-CoA <=> 2-Methylquinolin-4-ol + 3 CO2 + 3 CoA (R12049, EC 2.3.1.-). Catalysed by acyl carrier protein: acpP (IMZ28_01520).
Indoleglycerol phosphate <=> Indole. Indoleglycerol phosphate <=> Indole + D-Glyceraldehyde 3-phosphate (R02340, EC 4.2.1.20). Catalysed by tryptophan synthase alpha chain: IMZ28_01820; tryptophan synthase beta chain: trpB.
